One subsystem of 35790.36 (emmamglass/Bacterial_Pathogens_GENRE_Database), a genome-scale metabolic model of Rickettsia japonica: 4 reactions and 7 genes.
The model file names no subsystems; reactions are grouped by the subsystem or pathway that their identifiers have in BiGG, VMH, KEGG or MetaCyc, so a group may be only a fragment of its pathway.
The model names genes by KEGG entries, such as rja:RJP_0556. These are probably homologs, not this organism's own genes.

reaction | equation | compartment | EC | gene rule | PMID
Aminomethyltransferase | NAD + Glycine + Tetrahydrofolate ⇌ 5-10-Methylenetetrahydrofolate + NADH + CO2 + NH3 | cytosol | 1.4.4.2, 1.8.1.4, 2.1.2.10 | rja:RJP_0556 or rja:RJP_0916 or mym:A176_000558 | -
Nad+ Oxidoreductase | NAD + Formate → NADH + CO2 | cytosol | 1.17.1.9, 1.2.1.2 | sul:SYO3AOP1_0029 or ncu:F0U83_15025 | -
(R)-3-Hydroxybutanoyl-CoA:NADP+ oxidoreductase | (R)-3-Hydroxybutanoyl-CoA + NADP ⇌ NADPH + H+ + Acetoacetyl-CoA | cytosol | 1.1.1.36 | ras:RAS_02300 | -
(S)-2-Hydroxy-Acid Oxidase | Glycolate + O2 → H2O2 + Glyoxalate | cytosol | 1.1.3.15 | brn:D1F64_04250 | -

Genes: rja:RJP_0556, rja:RJP_0916, mym:A176_000558, sul:SYO3AOP1_0029, ncu:F0U83_15025, ras:RAS_02300, brn:D1F64_04250

Subsystem: Glyoxylate and dicarboxylate metabolism